One subsystem of MJR8396C (wtscott31/megasphaera-mjr8396c-gem), a genome-scale metabolic model of an organism or community that the file does not name: 6 reactions and 3 genes.

1. S-Adenosyl-L-methionine:uroporphyrin-III C-methyltransferase, EC 2.1.1.107
   2 S-Adenosyl-L-methionine + UroporphyrinogenIII ⇌ H+ + 2 S-Adenosyl-homocysteine + Precorrin 2  (cytosol)
   Genes: KQ958176_1_29

2. precorrin-3B C17-methyltransferase, EC 2.1.1.272
   S-Adenosyl-L-methionine + Cobalt-precorrin 3 ⇌ S-Adenosyl-homocysteine + Cobalt-precorrin 4  (cytosol)

3. S-adenosyl-L-methionine:uroporphyrinogen-III C-methyltransferase, EC 2.1.1.107
   S-Adenosyl-L-methionine + UroporphyrinogenIII ⇌ H+ + S-Adenosyl-homocysteine + Precorrin 1  (cytosol)
   Genes: KQ958176_1_29

4. S-adenosyl-L-methionine:precorrin-1 C-methyltransferase, EC 2.1.1.107
   S-Adenosyl-L-methionine + Precorrin 1 ⇌ S-Adenosyl-homocysteine + Precorrin 2  (cytosol)
   Genes: KQ958176_1_29

5. S-adenosyl-L-methionine:cobalt-precorrin-5B (C1)-methyltransferase, EC 2.1.1.195
   S-Adenosyl-L-methionine + Cobalt-precorrin 5B ⇌ S-Adenosyl-homocysteine + Cobalt-precorrin 6  (cytosol)
   Genes: KQ958212_1_15

6. cobyrinate:L-glutamine amido-ligase (ADP-forming), EC 6.3.5.11
   2 H2O + 2 ATP + 2 L-Glutamine + Cobyrinate → 2 Phosphate + 2 H+ + 2 ADP + 2 L-Glutamate + Cob(II)yrinate diamide  (cytosol)
   Genes: KQ958202_1_37

Genes: KQ958176_1_29, KQ958202_1_37, KQ958212_1_15

Subsystem: cob(II)yrinate a,c-diamide biosynthesis I (early cobalt insertion)